One subsystem of AGORA2 Escherichia coli KTE49, a genome-scale metabolic model of Escherichia coli KTE49, version 2.01: 1141 reactions (part 4 of 5).

682. beta-glucuronidase reaction product export Ketoprofen (2-(3-Benzoylphenyl)Propionic Acid), periplasmatic
   Ketoprofen (2-(3-Benzoylphenyl)Propionic Acid) [cytosol] -> Ketoprofen (2-(3-Benzoylphenyl)Propionic Acid) [periplasm]

683. Ketoprofen (2-(3-Benzoylphenyl)Propionic Acid) diffusion extracellular to periplasm
   Ketoprofen (2-(3-Benzoylphenyl)Propionic Acid) [extracellular space] <-> Ketoprofen (2-(3-Benzoylphenyl)Propionic Acid) [periplasm]

684. potassium diffusion extracellular to periplasm
   potassium [extracellular space] <-> potassium [periplasm]

685. potassium transport via uniport reversible (facilitated diffusion), periplasmatic
   potassium [periplasm] <-> potassium [cytosol]

686. potassium proton antiporter irreversible, periplasmatic
   H+ [periplasm] + potassium [cytosol] -> H+ [cytosol] + potassium [periplasm]

687. Lactulose diffusion extracellular to periplasm
   Lactulose [extracellular space] <-> Lactulose [periplasm]

688. Lactulose transport via proton symport, periplasmatic
   H+ [periplasm] + Lactulose [periplasm] <-> H+ [cytosol] + Lactulose [cytosol]

689. D-lactate diffusion extracellular to periplasm
   D-lactate [extracellular space] <-> D-lactate [periplasm]

690. D-Lactate Transport via Proton Symport, periplasmatic
   H+ [periplasm] + D-lactate [periplasm] <-> H+ [cytosol] + D-lactate [cytosol]

691. L-lactate diffusion extracellular to periplasm
   L-lactate [extracellular space] <-> L-lactate [periplasm]

692. L-Lactate Reversible Transport via Proton Symport, periplasmatic
   H+ [periplasm] + L-lactate [periplasm] <-> H+ [cytosol] + L-lactate [cytosol]

693. Lactose diffusion extracellular to periplasm
   Lactose [extracellular space] <-> Lactose [periplasm]

694. lactose transport via ABC system (import), periplasmatic
   ATP [cytosol] + H2O [cytosol] + Lactose [periplasm] -> ADP [cytosol] + H+ [cytosol] + Lactose [cytosol] + phosphate [cytosol]

695. Lactose transport via proton symport, periplasmatic
   H+ [periplasm] + Lactose [periplasm] <-> H+ [cytosol] + Lactose [cytosol]

696. L-cysteate(1-) diffusion extracellular to periplasm
   L-cysteate(1-) [extracellular space] <-> L-cysteate(1-) [periplasm]

697. L-cysteate transport via ABC system, periplasmatic
   L-cysteate(1-) [periplasm] + ATP [cytosol] + H2O [cytosol] -> L-cysteate(1-) [cytosol] + ADP [cytosol] + H+ [cytosol] + phosphate [cytosol]

698. L-leucine diffusion extracellular to periplasm
   L-leucine [extracellular space] <-> L-leucine [periplasm]

699. L-leucine transport via ABC system, periplasmatic
   ATP [cytosol] + H2O [cytosol] + L-leucine [periplasm] -> ADP [cytosol] + H+ [cytosol] + L-leucine [cytosol] + phosphate [cytosol]

700. L-leucine reversible transport via proton symport, periplasmatic
   H+ [periplasm] + L-leucine [periplasm] <-> H+ [cytosol] + L-leucine [cytosol]

701. beta-glucuronidase reaction product export Losartan-E3174/ losartan-M6, periplasmatic
   Losartan-E3174/ losartan-M6 [cytosol] -> Losartan-E3174/ losartan-M6 [periplasm]

702. Losartan-E3174/ losartan-M6 diffusion extracellular to periplasm
   Losartan-E3174/ losartan-M6 [extracellular space] <-> Losartan-E3174/ losartan-M6 [periplasm]

703. Losartan-N1-glucuronide diffusion extracellular to periplasm
   Losartan-N1-glucuronide [extracellular space] <-> Losartan-N1-glucuronide [periplasm]

704. Glucuronate transport in via proton symport Losartan-N1-glucuronide, periplasmatic
   H+ [periplasm] + Losartan-N1-glucuronide [periplasm] -> H+ [cytosol] + Losartan-N1-glucuronide [cytosol]

705. Losartan-M4 (glucuronide derivative) diffusion extracellular to periplasm
   Losartan-M4 (glucuronide derivative) [extracellular space] <-> Losartan-M4 (glucuronide derivative) [periplasm]

706. Glucuronate transport in via proton symport Losartan-M4 (glucuronide derivative), periplasmatic
   H+ [periplasm] + Losartan-M4 (glucuronide derivative) [periplasm] -> H+ [cytosol] + Losartan-M4 (glucuronide derivative) [cytosol]

707. Losartan-N2-glucuronide / Losartan-M7 diffusion extracellular to periplasm
   Losartan-N2-glucuronide / Losartan-M7 [extracellular space] <-> Losartan-N2-glucuronide / Losartan-M7 [periplasm]

708. Glucuronate transport in via proton symport Losartan-N2-glucuronide / Losartan-M7, periplasmatic
   H+ [periplasm] + Losartan-N2-glucuronide / Losartan-M7 [periplasm] -> H+ [cytosol] + Losartan-N2-glucuronide / Losartan-M7 [cytosol]

709. beta-glucuronidase reaction product export Losartan, periplasmatic
   Losartan [cytosol] -> Losartan [periplasm]

710. Losartan diffusion extracellular to periplasm
   Losartan [extracellular space] <-> Losartan [periplasm]

711. Glycodeoxycholic Acid diffusion extracellular to periplasm
   Glycodeoxycholic Acid [extracellular space] <-> Glycodeoxycholic Acid [periplasm]

712. Maltohexaose diffusion extracellular to periplasm
   Maltohexaose [extracellular space] <-> Maltohexaose [periplasm]

713. maltohexaose transport via ABC system, periplasmatic
   ATP [cytosol] + H2O [cytosol] + Maltohexaose [periplasm] -> ADP [cytosol] + H+ [cytosol] + Maltohexaose [cytosol] + phosphate [cytosol]

714. maltotriose diffusion extracellular to periplasm
   maltotriose [extracellular space] <-> maltotriose [periplasm]

715. Maltotriose transport via ABC system, periplasmatic, EC 3.6.3
   ATP [cytosol] + H2O [cytosol] + maltotriose [periplasm] -> ADP [cytosol] + H+ [cytosol] + maltotriose [cytosol] + phosphate [cytosol]

716. Maltose diffusion extracellular to periplasm
   Maltose [extracellular space] <-> Maltose [periplasm]

717. maltose transport via ABC system, periplasmatic, EC 3.6.3.19
   ATP [cytosol] + H2O [cytosol] + Maltose [periplasm] -> ADP [cytosol] + H+ [cytosol] + Maltose [cytosol] + phosphate [cytosol]

718. maltose transport via PEP:Pyr PTS, periplasmatic
   Maltose [periplasm] + Phosphoenolpyruvate [cytosol] -> Maltose 6-phosphate [cytosol] + Pyruvate [cytosol]

719. (S)-malate(2-) diffusion extracellular to periplasm
   L-malate [extracellular space] <-> L-malate [periplasm]

720. Malate transport via proton symport (2 H), periplasmatic
   2 H+ [periplasm] + L-malate [periplasm] -> 2 H+ [cytosol] + L-malate [cytosol]

721. L-malate reversible transport via proton symport, periplasmatic
   H+ [periplasm] + L-malate [periplasm] <-> H+ [cytosol] + L-malate [cytosol]

722. D-Mannose 6-phosphate diffusion extracellular to periplasm
   D-Mannose 6-phosphate [extracellular space] <-> D-Mannose 6-phosphate [periplasm]

723. Mannose-6-phosphate transport via phosphate antiport, periplasmatic
   D-Mannose 6-phosphate [periplasm] + 2 phosphate [cytosol] -> D-Mannose 6-phosphate [cytosol] + 2 phosphate [periplasm]

724. mannotriose (beta-1,4) diffusion extracellular to periplasm
   mannotriose (beta-1,4) [extracellular space] <-> mannotriose (beta-1,4) [periplasm]

725. mannotriose transport via ABC transporter, periplasmatic
   ATP [cytosol] + H2O [cytosol] + mannotriose (beta-1,4) [periplasm] -> ADP [cytosol] + H+ [cytosol] + mannotriose (beta-1,4) [cytosol] + phosphate [cytosol]

726. D-Mannose diffusion extracellular to periplasm
   D-Mannose [extracellular space] <-> D-Mannose [periplasm]

727. mannose transport via ABC transporter, periplasmatic
   ATP [cytosol] + H2O [cytosol] + D-Mannose [periplasm] -> ADP [cytosol] + H+ [cytosol] + D-Mannose [cytosol] + phosphate [cytosol]

728. D-mannose transport via PEP:Pyr PTS, periplasmatic
   D-Mannose [periplasm] + Phosphoenolpyruvate [cytosol] -> D-Mannose 6-phosphate [cytosol] + Pyruvate [cytosol]

729. Midazolam-Glucuronide diffusion extracellular to periplasm
   Midazolam-Glucuronide [extracellular space] <-> Midazolam-Glucuronide [periplasm]

730. Glucuronate transport in via proton symport Midazolam-glucuronide, periplasmatic
   H+ [periplasm] + Midazolam-Glucuronide [periplasm] -> H+ [cytosol] + Midazolam-Glucuronide [cytosol]

731. Midazolam Glucuronide diffusion extracellular to periplasm
   Midazolam Glucuronide [extracellular space] <-> Midazolam Glucuronide [periplasm]

732. Glucuronate transport in via proton symport Midazolam Glucuronide, periplasmatic
   H+ [periplasm] + Midazolam Glucuronide [periplasm] -> H+ [cytosol] + Midazolam Glucuronide [cytosol]

733. beta-glucuronidase reaction product export Midazolam, periplasmatic
   Midazolam [cytosol] -> Midazolam [periplasm]

734. Midazolam diffusion extracellular to periplasm
   Midazolam [extracellular space] <-> Midazolam [periplasm]

735. methanol diffusion extracellular to periplasm
   methanol [extracellular space] <-> methanol [periplasm]

736. Methanol Diffusion, periplasmatic
   methanol [periplasm] <-> methanol [cytosol]

737. L-methionyl-L-alanine diffusion extracellular to periplasm
   L-methionyl-L-alanine [extracellular space] <-> L-methionyl-L-alanine [periplasm]

738. L-methionyl-L-alanine transport via ABC system, periplasmatic
   ATP [cytosol] + H2O [cytosol] + L-methionyl-L-alanine [periplasm] -> ADP [cytosol] + H+ [cytosol] + L-methionyl-L-alanine [cytosol] + phosphate [cytosol]

739. L-methionine-R-sulfoxide diffusion extracellular to periplasm
   L-methionine-R-sulfoxide [extracellular space] <-> L-methionine-R-sulfoxide [periplasm]

740. L-methionine R-oxide transport via ABC system, periplasmatic
   ATP [cytosol] + H2O [cytosol] + L-methionine-R-sulfoxide [periplasm] -> ADP [cytosol] + H+ [cytosol] + L-methionine-R-sulfoxide [cytosol] + phosphate [cytosol]

741. L-Methionine Sulfoxide diffusion extracellular to periplasm
   L-Methionine Sulfoxide [extracellular space] <-> L-Methionine Sulfoxide [periplasm]

742. L-methionine S-oxide transport via ABC system, periplasmatic
   ATP [cytosol] + H2O [cytosol] + L-Methionine Sulfoxide [periplasm] -> ADP [cytosol] + H+ [cytosol] + L-Methionine Sulfoxide [cytosol] + phosphate [cytosol]

743. D-Methionine diffusion extracellular to periplasm
   D-Methionine [extracellular space] <-> D-Methionine [periplasm]

744. D-methionine transport via ABC system, periplasmatic
   ATP [cytosol] + H2O [cytosol] + D-Methionine [periplasm] -> ADP [cytosol] + H+ [cytosol] + D-Methionine [cytosol] + phosphate [cytosol]

745. L-methionine diffusion extracellular to periplasm
   L-methionine [extracellular space] <-> L-methionine [periplasm]

746. L-methionine transport via ABC system, periplasmatic
   ATP [cytosol] + H2O [cytosol] + L-methionine [periplasm] -> ADP [cytosol] + H+ [cytosol] + L-methionine [cytosol] + phosphate [cytosol]

747. magnesium diffusion extracellular to periplasm
   magnesium [extracellular space] <-> magnesium [periplasm]

748. magnesium transport via ABC system, periplasmatic
   ATP [cytosol] + H2O [cytosol] + magnesium [periplasm] -> ADP [cytosol] + H+ [cytosol] + magnesium [cytosol] + phosphate [cytosol]

749. magnesium transport in/out via permease (no H+), periplasmatic
   magnesium [cytosol] <-> magnesium [periplasm]

750. Misonidazole Glucuronide diffusion extracellular to periplasm
   Misonidazole Glucuronide [extracellular space] <-> Misonidazole Glucuronide [periplasm]

751. Glucuronate transport in via proton symport Misonidazole Glucuronide, periplasmatic
   H+ [periplasm] + Misonidazole Glucuronide [periplasm] -> H+ [cytosol] + Misonidazole Glucuronide [cytosol]

752. beta-glucuronidase reaction product export Misonidazole, periplasmatic
   Misonidazole [cytosol] -> Misonidazole [periplasm]

753. Misonidazole diffusion extracellular to periplasm
   Misonidazole [extracellular space] <-> Misonidazole [periplasm]

754. Menaquinone Secretion/ Uptake (Menaquinone 8), periplasmatic
   Menaquinone 8 [cytosol] <-> Menaquinone 8 [periplasm]

755. Menaquinone 8 diffusion extracellular to periplasm
   Menaquinone 8 [extracellular space] <-> Menaquinone 8 [periplasm]

756. Mn2+ diffusion extracellular to periplasm
   Mn2+ [extracellular space] <-> Mn2+ [periplasm]

757. manganese transport via ABC system, periplasmatic
   ATP [cytosol] + H2O [cytosol] + Mn2+ [periplasm] -> ADP [cytosol] + H+ [cytosol] + Mn2+ [cytosol] + phosphate [cytosol]

758. manganese transport in via proton symport, periplasmatic
   H+ [periplasm] + Mn2+ [periplasm] -> H+ [cytosol] + Mn2+ [cytosol]

759. D-Mannitol diffusion extracellular to periplasm
   D-Mannitol [extracellular space] <-> D-Mannitol [periplasm]

760. mannitol transport via PEP:Pyr PTS, periplasmatic
   D-Mannitol [periplasm] + Phosphoenolpyruvate [cytosol] -> D-Mannitol 1-phosphate [cytosol] + Pyruvate [cytosol]

761. 3-(n-Morpholino)Propanesulfonic Acid diffusion extracellular to periplasm
   3-(n-Morpholino)Propanesulfonic Acid [extracellular space] <-> 3-(n-Morpholino)Propanesulfonic Acid [periplasm]

762. MOPS transport via ABC system, periplasmatic
   ATP [cytosol] + H2O [cytosol] + 3-(n-Morpholino)Propanesulfonic Acid [periplasm] -> ADP [cytosol] + H+ [cytosol] + 3-(n-Morpholino)Propanesulfonic Acid [cytosol] + phosphate [cytosol]

763. Menaquinone 7 secretion, periplasmatic
   Menaquinone 7 [cytosol] -> Menaquinone 7 [periplasm]

764. Menaquinone 7 diffusion extracellular to periplasm
   Menaquinone 7 [extracellular space] <-> Menaquinone 7 [periplasm]

765. Morphine 3-Glucuronide diffusion extracellular to periplasm
   Morphine 3-Glucuronide [extracellular space] <-> Morphine 3-Glucuronide [periplasm]

766. Glucuronate transport in via proton symport Morphine 3-Glucuronide, periplasmatic
   H+ [periplasm] + Morphine 3-Glucuronide [periplasm] -> H+ [cytosol] + Morphine 3-Glucuronide [cytosol]

767. Morphine 6-Glucuronide diffusion extracellular to periplasm
   Morphine 6-Glucuronide [extracellular space] <-> Morphine 6-Glucuronide [periplasm]

768. Glucuronate transport in via proton symport Morphine 6-Glucuronide, periplasmatic
   H+ [periplasm] + Morphine 6-Glucuronide [periplasm] -> H+ [cytosol] + Morphine 6-Glucuronide [cytosol]

769. beta-glucuronidase reaction product export Morphine, periplasmatic
   Morphine [cytosol] -> Morphine [periplasm]

770. Morphine diffusion extracellular to periplasm
   Morphine [extracellular space] <-> Morphine [periplasm]

771. methanesulfonate diffusion extracellular to periplasm
   methanesulfonate [extracellular space] <-> methanesulfonate [periplasm]

772. methanesulfonate transport via ABC system (periplasm), periplasmatic
   ATP [cytosol] + H2O [cytosol] + methanesulfonate [periplasm] -> ADP [cytosol] + H+ [cytosol] + methanesulfonate [cytosol] + phosphate [cytosol]

773. Transport of Thf, Extracellular , periplasmatic
   5-Methyltetrahydrofolate [cytosol] -> 5-Methyltetrahydrofolate [periplasm]

774. Metronidazole Beta-D-Glucuronide diffusion extracellular to periplasm
   Metronidazole Beta-D-Glucuronide [extracellular space] <-> Metronidazole Beta-D-Glucuronide [periplasm]

775. Glucuronate transport in via proton symport Metronidazole Beta-D-Glucuronide, periplasmatic
   H+ [periplasm] + Metronidazole Beta-D-Glucuronide [periplasm] -> H+ [cytosol] + Metronidazole Beta-D-Glucuronide [cytosol]

776. beta-glucuronidase reaction product export Metronidazole, periplasmatic
   Metronidazole [cytosol] -> Metronidazole [periplasm]

777. Metronidazole diffusion extracellular to periplasm
   Metronidazole [extracellular space] <-> Metronidazole [periplasm]

778. Sodium diffusion extracellular to periplasm
   Sodium [extracellular space] <-> Sodium [periplasm]

779. Nicotinic acid transport by proton symport reversible, periplasmatic
   H+ [cytosol] + Nicotinate [cytosol] <-> H+ [periplasm] + Nicotinate [periplasm]

780. Nicotinate diffusion extracellular to periplasm
   Nicotinate [extracellular space] <-> Nicotinate [periplasm]

781. Sodium Proton Antiporter (H:Na Is 1:1), periplasmatic
   H+ [periplasm] + Sodium [cytosol] <-> H+ [cytosol] + Sodium [periplasm]

782. Nicotinamide transport by proton symport reversible, periplasmatic
   H+ [cytosol] + Nicotinamide [cytosol] <-> H+ [periplasm] + Nicotinamide [periplasm]

783. Nicotinamide diffusion extracellular to periplasm
   Nicotinamide [extracellular space] <-> Nicotinamide [periplasm]

784. Transport of Ammonium ion, periplasmatic
   Ammonium [periplasm] <-> Ammonium [cytosol]

785. Ammonium diffusion extracellular to periplasm
   Ammonium [extracellular space] <-> Ammonium [periplasm]

786. NMN diffusion extracellular to periplasm
   NMN [extracellular space] <-> NMN [periplasm]

787. NMN permease, periplasmatic
   NMN [periplasm] -> NMN [cytosol]

788. Nitrite diffusion extracellular to periplasm
   Nitrite [extracellular space] <-> Nitrite [periplasm]

789. nitrite transport in via proton symport, irreversible, periplasmatic
   H+ [periplasm] + Nitrite [periplasm] -> H+ [cytosol] + Nitrite [cytosol]

790. nitrate transport in via nitrite antiport, periplasmatic
   Nitrite [cytosol] + Nitrate [periplasm] -> Nitrite [periplasm] + Nitrate [cytosol]

791. Nitrate diffusion extracellular to periplasm
   Nitrate [extracellular space] <-> Nitrate [periplasm]

792. nitrate transport via ABC system, periplasmatic, EC 3.6.3.26
   ATP [cytosol] + H2O [cytosol] + Nitrate [periplasm] -> ADP [cytosol] + H+ [cytosol] + Nitrate [cytosol] + phosphate [cytosol]

793. nitrate transport in via proton symport, periplasmatic
   H+ [periplasm] + Nitrate [periplasm] -> H+ [cytosol] + Nitrate [cytosol]

794. Nisoldipine (M5) Glucuronide diffusion extracellular to periplasm
   Nisoldipine (M5) Glucuronide [extracellular space] <-> Nisoldipine (M5) Glucuronide [periplasm]

795. Glucuronate transport in via proton symport Nisoldipine (M5) Glucuronide, periplasmatic
   H+ [periplasm] + Nisoldipine (M5) Glucuronide [periplasm] -> H+ [cytosol] + Nisoldipine (M5) Glucuronide [cytosol]

796. beta-glucuronidase reaction product export Nisoldipine (M5), periplasmatic
   Nisoldipine (M5) [cytosol] -> Nisoldipine (M5) [periplasm]

797. Nisoldipine (M5) diffusion extracellular to periplasm
   Nisoldipine (M5) [extracellular space] <-> Nisoldipine (M5) [periplasm]

798. Norverapamil Glucuronide diffusion extracellular to periplasm
   Norverapamil Glucuronide [extracellular space] <-> Norverapamil Glucuronide [periplasm]

799. Glucuronate transport in via proton symport Norverapamil Glucuronide, periplasmatic
   H+ [periplasm] + Norverapamil Glucuronide [periplasm] -> H+ [cytosol] + Norverapamil Glucuronide [cytosol]

800. Norverapamil diffusion extracellular to periplasm
   Norverapamil [extracellular space] <-> Norverapamil [periplasm]

801. N-Hydroxylated Phenacetin Glucuronide diffusion extracellular to periplasm
   N-Hydroxylated Phenacetin Glucuronide [extracellular space] <-> N-Hydroxylated Phenacetin Glucuronide [periplasm]

802. Glucuronate transport in via proton symport N-Hydroxylated Phenacetin Glucuronide, periplasmatic
   N-Hydroxylated Phenacetin Glucuronide [periplasm] + H+ [periplasm] -> N-Hydroxylated Phenacetin Glucuronide [cytosol] + H+ [cytosol]

803. beta-glucuronidase reaction product export N-Hydroxylated Phenacetin, periplasmatic
   N-Hydroxylated Phenacetin [cytosol] -> N-Hydroxylated Phenacetin [periplasm]

804. N-Hydroxylated Phenacetin diffusion extracellular to periplasm
   N-Hydroxylated Phenacetin [extracellular space] <-> N-Hydroxylated Phenacetin [periplasm]

805. O2 transport in via diffusion, periplasmatic
   O2 [periplasm] -> O2 [cytosol]

806. O2 diffusion extracellular to periplasm
   O2 [extracellular space] <-> O2 [periplasm]

807. octadecanoate (n-C18:0) diffusion extracellular to periplasm
   octadecanoate (n-C18:0) [extracellular space] <-> octadecanoate (n-C18:0) [periplasm]

808. Octadecanoate transport via proton symport, periplasmatic
   H+ [periplasm] + octadecanoate (n-C18:0) [periplasm] -> H+ [cytosol] + octadecanoate (n-C18:0) [cytosol]

809. O-Desmethylepigalantamine Glucuronide diffusion extracellular to periplasm
   O-Desmethylepigalantamine Glucuronide [extracellular space] <-> O-Desmethylepigalantamine Glucuronide [periplasm]

810. Glucuronate transport in via proton symport O-Desmethylepigalantamine Glucuronide, periplasmatic
   H+ [periplasm] + O-Desmethylepigalantamine Glucuronide [periplasm] -> H+ [cytosol] + O-Desmethylepigalantamine Glucuronide [cytosol]

811. beta-glucuronidase reaction product export O-Desmethylepigalantamine, periplasmatic
   O-Desmethylepigalantamine [cytosol] -> O-Desmethylepigalantamine [periplasm]

812. O-Desmethylepigalantamine diffusion extracellular to periplasm
   O-Desmethylepigalantamine [extracellular space] <-> O-Desmethylepigalantamine [periplasm]

813. O-Desmethylgalantamine Glucuronide diffusion extracellular to periplasm
   O-Desmethylgalantamine Glucuronide [extracellular space] <-> O-Desmethylgalantamine Glucuronide [periplasm]

814. Glucuronate transport in via proton symport O-Desmethylgalantamine Glucuronide, periplasmatic
   H+ [periplasm] + O-Desmethylgalantamine Glucuronide [periplasm] -> H+ [cytosol] + O-Desmethylgalantamine Glucuronide [cytosol]

815. beta-glucuronidase reaction product export O-Desmethylgalantamine, periplasmatic
   O-Desmethylgalantamine [cytosol] -> O-Desmethylgalantamine [periplasm]

816. O-Desmethylgalantamine diffusion extracellular to periplasm
   O-Desmethylgalantamine [extracellular space] <-> O-Desmethylgalantamine [periplasm]

817. Etravarine Monohydroxylated Glucuronide (M7) diffusion extracellular to periplasm
   Etravarine Monohydroxylated Glucuronide (M7) [extracellular space] <-> Etravarine Monohydroxylated Glucuronide (M7) [periplasm]

818. Glucuronate transport in via proton symport Etravarine Monohydroxylated Glucuronide (M7), periplasmatic
   H+ [periplasm] + Etravarine Monohydroxylated Glucuronide (M7) [periplasm] -> H+ [cytosol] + Etravarine Monohydroxylated Glucuronide (M7) [cytosol]

819. beta-glucuronidase reaction product export Etravarine Monohydroxylated (M1  M2  M3), periplasmatic
   Etravarine Monohydroxylated (M1, M2, M3) [cytosol] -> Etravarine Monohydroxylated (M1, M2, M3) [periplasm]

820. Etravarine Monohydroxylated (M1, M2, M3) diffusion extracellular to periplasm
   Etravarine Monohydroxylated (M1, M2, M3) [extracellular space] <-> Etravarine Monohydroxylated (M1, M2, M3) [periplasm]

821. Phenobarbital O-Glucuronide diffusion extracellular to periplasm
   Phenobarbital O-Glucuronide [extracellular space] <-> Phenobarbital O-Glucuronide [periplasm]

822. Glucuronate transport in via proton symport Phenobarbital O-Glucuronide, periplasmatic
   H+ [periplasm] + Phenobarbital O-Glucuronide [periplasm] -> H+ [cytosol] + Phenobarbital O-Glucuronide [cytosol]

823. beta-glucuronidase reaction product export P-Hydroxyphenobarbital, periplasmatic
   P-Hydroxyphenobarbital [cytosol] -> P-Hydroxyphenobarbital [periplasm]

824. P-Hydroxyphenobarbital diffusion extracellular to periplasm
   P-Hydroxyphenobarbital [extracellular space] <-> P-Hydroxyphenobarbital [periplasm]

825. Oxalate secretion by diffusion, periplasmatic
   oxalate(2-) [cytosol] -> oxalate(2-) [periplasm]

826. oxalate(2-) diffusion extracellular to periplasm
   oxalate(2-) [extracellular space] <-> oxalate(2-) [periplasm]

827. phenylacetate diffusion extracellular to periplasm
   phenylacetate [extracellular space] <-> phenylacetate [periplasm]

828. phenylacetate transport in via proton symporter, periplasmatic
   H+ [periplasm] + phenylacetate [periplasm] <-> H+ [cytosol] + phenylacetate [cytosol]

829. Lead diffusion extracellular to periplasm
   Lead [extracellular space] <-> Lead [periplasm]

830. Lead (Pb+2) ABC transporter, periplasmatic
   ATP [cytosol] + H2O [cytosol] + Lead [cytosol] -> ADP [cytosol] + H+ [cytosol] + Lead [periplasm] + phosphate [cytosol]

831. p-Cresol diffusion extracellular to periplasm
   p-Cresol [extracellular space] <-> p-Cresol [periplasm]

832. p-cresol transport via proton symport, periplasmatic
   H+ [periplasm] + p-Cresol [periplasm] <-> H+ [cytosol] + p-Cresol [cytosol]

833. Protoheme diffusion extracellular to periplasm
   Protoheme [extracellular space] <-> Protoheme [periplasm]

834. Heme transport via ABC system, periplasmatic
   ATP [cytosol] + H2O [cytosol] + Protoheme [periplasm] -> ADP [cytosol] + H+ [cytosol] + Protoheme [cytosol] + phosphate [cytosol]

835. L-phenylalanine diffusion extracellular to periplasm
   L-phenylalanine [extracellular space] <-> L-phenylalanine [periplasm]

836. L-phenylalanine transport via proton symport, periplasmatic
   H+ [periplasm] + L-phenylalanine [periplasm] -> H+ [cytosol] + L-phenylalanine [cytosol]

837. Transport of L-Phenylalanine  via Diffusion, periplasmatic
   L-phenylalanine [periplasm] <-> L-phenylalanine [cytosol]

838. 3-(3-Hydroxyphenyl)Propionate Glucuronide diffusion extracellular to periplasm
   3-(3-Hydroxyphenyl)Propionate Glucuronide [extracellular space] <-> 3-(3-Hydroxyphenyl)Propionate Glucuronide [periplasm]

839. Glucuronate transport in via proton symport 3-(3-Hydroxyphenyl)Propionate Glucuronide, periplasmatic
   H+ [periplasm] + 3-(3-Hydroxyphenyl)Propionate Glucuronide [periplasm] -> H+ [cytosol] + 3-(3-Hydroxyphenyl)Propionate Glucuronide [cytosol]

840. beta-glucuronidase reaction product export 3-(3-hydroxyphenyl)propionate, periplasmatic
   p-hydroxyphenylpropionic acid [cytosol] -> p-hydroxyphenylpropionic acid [periplasm]

841. p-hydroxyphenylpropionic acid diffusion extracellular to periplasm
   p-hydroxyphenylpropionic acid [extracellular space] <-> p-hydroxyphenylpropionic acid [periplasm]

842. Phenacetin Glucuronide diffusion extracellular to periplasm
   Phenacetin Glucuronide [extracellular space] <-> Phenacetin Glucuronide [periplasm]

843. Glucuronate transport in via proton symport Phenacetin Glucuronide, periplasmatic
   H+ [periplasm] + Phenacetin Glucuronide [periplasm] -> H+ [cytosol] + Phenacetin Glucuronide [cytosol]

844. Pimelate diffusion extracellular to periplasm
   Pimelate [extracellular space] <-> Pimelate [periplasm]

845. pimelate transport via diffusion, reversible, periplasmatic
   Pimelate [periplasm] <-> Pimelate [cytosol]

846. phosphate transport via ABC system, periplasmatic
   ATP [cytosol] + H2O [cytosol] + phosphate [periplasm] -> ADP [cytosol] + H+ [cytosol] + 2 phosphate [cytosol]

847. PIt6b irreversible, periplasmatic
   H+ [periplasm] + phosphate [periplasm] -> H+ [cytosol] + phosphate [cytosol]

848. PIt7ir, periplasmatic
   3 Sodium [periplasm] + phosphate [periplasm] -> 3 Sodium [cytosol] + phosphate [cytosol]

849. hydrogenphosphate diffusion extracellular to periplasm
   phosphate [extracellular space] <-> phosphate [periplasm]

850. (R)-Pantothenate diffusion extracellular to periplasm
   (R)-Pantothenate [extracellular space] <-> (R)-Pantothenate [periplasm]

851. Pantothenate sodium symporter, periplasmatic
   Sodium [periplasm] + (R)-Pantothenate [periplasm] -> Sodium [cytosol] + (R)-Pantothenate [cytosol]

852. Propionate transport via proton symport reversible, periplasmatic
   H+ [cytosol] + Propionate [cytosol] <-> H+ [periplasm] + Propionate [periplasm]

853. propionate diffusion extracellular to periplasm
   Propionate [extracellular space] <-> Propionate [periplasm]

854. Diphosphate exporter, periplasmatic
   Diphosphate [cytosol] -> Diphosphate [periplasm]

855. Diphosphate diffusion extracellular to periplasm
   Diphosphate [extracellular space] <-> Diphosphate [periplasm]

856. Phenylpropanoate diffusion extracellular to periplasm
   Phenylpropanoate [extracellular space] <-> Phenylpropanoate [periplasm]

857. 3-phenylpropionate transport via proton symport, reversible, periplasmatic
   H+ [periplasm] + Phenylpropanoate [periplasm] <-> H+ [cytosol] + Phenylpropanoate [cytosol]

858. Probenecid Acyl Beta-D-Glucuronide diffusion extracellular to periplasm
   Probenecid Acyl Beta-D-Glucuronide [extracellular space] <-> Probenecid Acyl Beta-D-Glucuronide [periplasm]

859. Glucuronate transport in via proton symport Probenecid Acyl Beta-D-Glucuronide, periplasmatic
   H+ [periplasm] + Probenecid Acyl Beta-D-Glucuronide [periplasm] -> H+ [cytosol] + Probenecid Acyl Beta-D-Glucuronide [cytosol]

860. beta-glucuronidase reaction product export Probenecid, periplasmatic
   Probenecid [cytosol] -> Probenecid [periplasm]

861. Probenecid diffusion extracellular to periplasm
   Probenecid [extracellular space] <-> Probenecid [periplasm]

862. Prontosil Glucuronide diffusion extracellular to periplasm
   Prontosil Glucuronide [extracellular space] <-> Prontosil Glucuronide [periplasm]

863. Glucuronate transport in via proton symport Prontosil Glucuronide, periplasmatic
   H+ [periplasm] + Prontosil Glucuronide [periplasm] -> H+ [cytosol] + Prontosil Glucuronide [cytosol]

864. beta-glucuronidase reaction product export Prontosil, periplasmatic
   Prontosil [cytosol] -> Prontosil [periplasm]

865. Prontosil diffusion extracellular to periplasm
   Prontosil [extracellular space] <-> Prontosil [periplasm]

866. Propranolol Glucuronide diffusion extracellular to periplasm
   Propranolol Glucuronide [extracellular space] <-> Propranolol Glucuronide [periplasm]

867. Glucuronate transport in via proton symport Propranolol Glucuronide, periplasmatic
   H+ [periplasm] + Propranolol Glucuronide [periplasm] -> H+ [cytosol] + Propranolol Glucuronide [cytosol]

868. beta-glucuronidase reaction product export Propranolol, periplasmatic
   Propranolol [cytosol] -> Propranolol [periplasm]

869. Propranolol diffusion extracellular to periplasm
   Propranolol [extracellular space] <-> Propranolol [periplasm]

870. L-proline diffusion extracellular to periplasm
   L-proline [extracellular space] <-> L-proline [periplasm]

871. Transport of Proline via Pat4, periplasmatic
   L-proline [periplasm] <-> L-proline [cytosol]

872. L-proline transport via ABC system, periplasmatic
   ATP [cytosol] + H2O [cytosol] + L-proline [periplasm] -> ADP [cytosol] + H+ [cytosol] + phosphate [cytosol] + L-proline [cytosol]

873. L proline transport in via proton symport, periplasmatic
   H+ [periplasm] + L-proline [periplasm] -> H+ [cytosol] + L-proline [cytosol]

874. Na+/Proline-L Symporter, periplasmatic
   Sodium [periplasm] + L-proline [periplasm] -> Sodium [cytosol] + L-proline [cytosol]

875. Paroxetine Mii Glucuronide diffusion extracellular to periplasm
   Paroxetine Mii Glucuronide [extracellular space] <-> Paroxetine Mii Glucuronide [periplasm]

876. Glucuronate transport in via proton symport Paroxetine Mii Glucuronide, periplasmatic
   H+ [periplasm] + Paroxetine Mii Glucuronide [periplasm] -> H+ [cytosol] + Paroxetine Mii Glucuronide [cytosol]

877. beta-glucuronidase reaction product export Paroxetine Mii, periplasmatic
   Paroxetine Mii [cytosol] -> Paroxetine Mii [periplasm]

878. Paroxetine Mii diffusion extracellular to periplasm
   Paroxetine Mii [extracellular space] <-> Paroxetine Mii [periplasm]

879. Paroxetine Mi Glucuronide diffusion extracellular to periplasm
   Paroxetine Mi Glucuronide [extracellular space] <-> Paroxetine Mi Glucuronide [periplasm]

880. Glucuronate transport in via proton symport Paroxetine Mi Glucuronide, periplasmatic
   H+ [periplasm] + Paroxetine Mi Glucuronide [periplasm] -> H+ [cytosol] + Paroxetine Mi Glucuronide [cytosol]

881. beta-glucuronidase reaction product export Paroxetine Mi, periplasmatic
   Paroxetine Mi [cytosol] -> Paroxetine Mi [periplasm]

882. Paroxetine Mi diffusion extracellular to periplasm
   Paroxetine Mi [extracellular space] <-> Paroxetine Mi [periplasm]

883. pitavastatin-glucuronide diffusion extracellular to periplasm
   pitavastatin-glucuronide [extracellular space] <-> pitavastatin-glucuronide [periplasm]

884. Glucuronate transport in via proton symport pitavastatin-glucuronide, periplasmatic
   H+ [periplasm] + pitavastatin-glucuronide [periplasm] -> H+ [cytosol] + pitavastatin-glucuronide [cytosol]

885. beta-glucuronidase reaction product export pitavastatin, periplasmatic
   pitavastatin [cytosol] -> pitavastatin [periplasm]

886. pitavastatin diffusion extracellular to periplasm
   pitavastatin [extracellular space] <-> pitavastatin [periplasm]

887. pravastatin glucuronide diffusion extracellular to periplasm
   pravastatin glucuronide [extracellular space] <-> pravastatin glucuronide [periplasm]

888. Glucuronate transport in via proton symport pravastatin glucuronide, periplasmatic
   H+ [periplasm] + pravastatin glucuronide [periplasm] -> H+ [cytosol] + pravastatin glucuronide [cytosol]

889. beta-glucuronidase reaction product export pravastatin, periplasmatic
   pravastatin [cytosol] -> pravastatin [periplasm]

890. pravastatin diffusion extracellular to periplasm
   pravastatin [extracellular space] <-> pravastatin [periplasm]

891. Pyridoxamine diffusion extracellular to periplasm
   Pyridoxamine [extracellular space] <-> Pyridoxamine [periplasm]

892. Pyridoxamine transport via ECF transporter, periplasmatic
   ATP [cytosol] + H2O [cytosol] + Pyridoxamine [periplasm] -> ADP [cytosol] + H+ [cytosol] + phosphate [cytosol] + Pyridoxamine [cytosol]

893. Pyridoxine diffusion extracellular to periplasm
   Pyridoxine [extracellular space] <-> Pyridoxine [periplasm]

894. Pyridoxine transport via ECF transporter, periplasmatic
   ATP [cytosol] + H2O [cytosol] + Pyridoxine [periplasm] -> ADP [cytosol] + H+ [cytosol] + phosphate [cytosol] + Pyridoxine [cytosol]

895. Pyridoxal diffusion extracellular to periplasm
   Pyridoxal [extracellular space] <-> Pyridoxal [periplasm]

896. Pyridoxal transport via ECF transporter, periplasmatic
   ATP [cytosol] + H2O [cytosol] + Pyridoxal [periplasm] -> ADP [cytosol] + H+ [cytosol] + phosphate [cytosol] + Pyridoxal [cytosol]

897. Lactam N-Glucuronide Of R406 diffusion extracellular to periplasm
   Lactam N-Glucuronide Of R406 [extracellular space] <-> Lactam N-Glucuronide Of R406 [periplasm]

898. Glucuronate transport in via proton symport Lactam N-Glucuronide Of R406, periplasmatic
   H+ [periplasm] + Lactam N-Glucuronide Of R406 [periplasm] -> H+ [cytosol] + Lactam N-Glucuronide Of R406 [cytosol]

899. beta-glucuronidase reaction product export R406, periplasmatic
   R406 [cytosol] -> R406 [periplasm]

900. R406 diffusion extracellular to periplasm
   R406 [extracellular space] <-> R406 [periplasm]

901. Glucuronide R529 diffusion extracellular to periplasm
   Glucuronide R529 [extracellular space] <-> Glucuronide R529 [periplasm]

902. Glucuronate transport in via proton symport Glucuronide R529, periplasmatic
   H+ [periplasm] + Glucuronide R529 [periplasm] -> H+ [cytosol] + Glucuronide R529 [cytosol]

903. beta-glucuronidase reaction product export R529, periplasmatic
   R529 [cytosol] -> R529 [periplasm]

904. R529 diffusion extracellular to periplasm
   R529 [extracellular space] <-> R529 [periplasm]

905. R788 (Fostamatinib) diffusion extracellular to periplasm
   R788 (Fostamatinib) [extracellular space] <-> R788 (Fostamatinib) [periplasm]

906. regorafenib-N-?î?Ö-glucuronide diffusion extracellular to periplasm
   regorafenib-N-ß-glucuronide [extracellular space] <-> regorafenib-N-ß-glucuronide [periplasm]

907. Glucuronate transport in via proton symport regorafenib-glucuronide, periplasmatic
   H+ [periplasm] + regorafenib-N-ß-glucuronide [periplasm] -> H+ [cytosol] + regorafenib-N-ß-glucuronide [cytosol]

908. beta-glucuronidase reaction product export regorafenib, periplasmatic
   Regorafenib [cytosol] -> Regorafenib [periplasm]

909. Regorafenib diffusion extracellular to periplasm
   Regorafenib [extracellular space] <-> Regorafenib [periplasm]

910. Repaglinide Acyl-Beta-D-Glucuronide diffusion extracellular to periplasm
   Repaglinide Acyl-Beta-D-Glucuronide [extracellular space] <-> Repaglinide Acyl-Beta-D-Glucuronide [periplasm]

911. Glucuronate transport in via proton symport Repaglinide Acyl-Beta-D-Glucuronide, periplasmatic
   H+ [periplasm] + Repaglinide Acyl-Beta-D-Glucuronide [periplasm] -> H+ [cytosol] + Repaglinide Acyl-Beta-D-Glucuronide [cytosol]

912. beta-glucuronidase reaction product export Repaglinide, periplasmatic
   Repaglinide [cytosol] -> Repaglinide [periplasm]

913. Repaglinide diffusion extracellular to periplasm
   Repaglinide [extracellular space] <-> Repaglinide [periplasm]

914. Riboflavin diffusion extracellular to periplasm
   Riboflavin [extracellular space] <-> Riboflavin [periplasm]

915. riboflavin transport in via proton symport reversible, periplasmatic
   H+ [periplasm] + Riboflavin [periplasm] <-> H+ [cytosol] + Riboflavin [cytosol]

916. D-ribose diffusion extracellular to periplasm
   D-ribose [extracellular space] <-> D-ribose [periplasm]

917. D-ribose transport via ABC system, periplasmatic, EC 3.6.3.17
   ATP [cytosol] + H2O [cytosol] + D-ribose [periplasm] -> ADP [cytosol] + H+ [cytosol] + phosphate [cytosol] + D-ribose [cytosol]

918. D-ribose transport out via ABC system, periplasmatic
   ATP [cytosol] + H2O [cytosol] + D-ribose [cytosol] -> ADP [cytosol] + H+ [cytosol] + phosphate [cytosol] + D-ribose [periplasm]

919. L-Rhamnose diffusion extracellular to periplasm
   L-Rhamnose [extracellular space] <-> L-Rhamnose [periplasm]

920. L-rhamnose transport via proton symport, periplasmatic
   H+ [periplasm] + L-Rhamnose [periplasm] <-> H+ [cytosol] + L-Rhamnose [cytosol]

921. SKF 104557 Carbamyl Glucuronide diffusion extracellular to periplasm
   SKF 104557 Carbamyl Glucuronide [extracellular space] <-> SKF 104557 Carbamyl Glucuronide [periplasm]

922. Glucuronate transport in via proton symport SKF 104557 Carbamyl Glucuronide, periplasmatic
   H+ [periplasm] + SKF 104557 Carbamyl Glucuronide [periplasm] -> H+ [cytosol] + SKF 104557 Carbamyl Glucuronide [cytosol]

923. beta-glucuronidase reaction product export SKF 104557  (N-Despropyl Ropinirole), periplasmatic
   SKF 104557 (N-Despropyl Ropinirole) [cytosol] -> SKF 104557 (N-Despropyl Ropinirole) [periplasm]

Subsystem: Transport, periplasmatic